Vitamins and Cofactor Biosynthesis in an organism or community that the file does not name
Subsystem of SRR9219933.asm1 (Gibbons-Lab/2021_microbiome_course_data), a genome-scale metabolic model of an organism or community that the file does not name. It holds 6 reactions and 2 genes.
The model file names no subsystems; reactions are grouped by the subsystem or pathway that their identifiers have in BiGG, VMH, KEGG or MetaCyc, so a group may be only a fragment of its pathway.

- 4-Amino-5-hydroxymethyl-2-methylpyrimidine + CTP => 4-Amino-2-methyl-5-phosphomethylpyrimidine + CDP + H+ in the cytosol. Hydroxymethylpyrimidine kinase (CTP), encoded by k141_46_1216. MetaNetX MNXR143165.
- 4-Amino-5-hydroxymethyl-2-methylpyrimidine + UTP => 4-Amino-2-methyl-5-phosphomethylpyrimidine + H+ + UDP in the cytosol. Hydroxymethylpyrimidine kinase (UTP), encoded by k141_46_1216. MetaNetX MNXR143166.
- 4-Amino-5-hydroxymethyl-2-methylpyrimidine + GTP => 4-Amino-2-methyl-5-phosphomethylpyrimidine + GDP + H+ in the cytosol. Hydroxymethylpyrimidine kinase (GTP), encoded by k141_46_1216. MetaNetX MNXR143167.
- D-4'-Phosphopantothenate + CTP + L-Cysteine => N-((R)-4-Phosphopantothenoyl)-L-cysteine + CDP + H+ + Phosphate in the cytosol. Phosphopantothenate-cysteine ligase (EC 6.3.2.5), encoded by k141_46_431. MetaNetX MNXR103118.
- 5-amino-1-(5-phospho-D-ribosyl)imidazole => 5-hydroxybenzimidazole + Formate + Ammonium + Phosphate in the cytosol. 5-hydroxybenzimidazole synthase, no gene assigned. MetaNetX MNXR95077.
- 5-hydroxybenzimidazole + 2 S-Adenosyl-L-methionine + NADPH => 2 S-Adenosyl-L-homocysteine + 5,6-Dimethylbenzimidazole + H2O + H+ + NADP+ in the cytosol. 5-hydroxybenzimidazole methyltransferase, no gene assigned. MetaNetX MNXR95075.